A KEGG organism pathway
Organism: Bacillus sp. DU-106 (Prokaryotes > Bacteria > Bacilli > Bacillus)
Projected from a reference pathway through KEGG orthologs, so not all of it need apply to this organism.
Only part of this genome's gene assignments is listed here.

Reactions
  Selenate => Adenylyl selenate. ATP + Selenate <=> Diphosphate + Adenylyl selenate (R04929, EC 2.7.7.4). Catalysed by sulfate adenylyltransferase: sat (C3Y97_07305).

The pathway described above: Selenocompound metabolism - Bacillus sp. DU-106
KEGG pathway bacd00450
Class: Metabolism > Metabolism of other amino acids
